Purine metabolism in Saccharomyces cerevisiae S288C
Subsystem of The Consensus Genome-Scale Metabolic Model of Yeast (hongzhonglu/digital_cell_course), a genome-scale metabolic model of Saccharomyces cerevisiae S288C. It holds 75 reactions and 45 genes.

reaction | equation | compartment | EC | gene rule | PMID
3',5'-cyclic-nucleotide phosphodiesterase | 3',5'-cyclic AMP + H2O → AMP + H+ | cytoplasm | 3.1.4.17, 3.1.4.53 | PDE1 or PDE2 | -
3',5'-cyclic-nucleotide phosphodiesterase | 3',5'-cyclic dAMP + H2O → dAMP + H+ | cytoplasm | 3.1.4.53 | PDE2 | -
5'-nucleotidase (dAMP) | dAMP + H2O → 2'-deoxyadenosine + phosphate | cytoplasm | - | YGK1 or YBR242W | -
deoxyadenosine deaminase | 2'-deoxyadenosine + H+ + H2O → 2'-deoxyinosine + ammonium | cytoplasm | 3.5.4.2 | AAH1 | -
deoxyadenylate kinase | ATP + dAMP ⇌ ADP + dADP | cytoplasm | - | FAP7 | -
guanylate kinase (GMP:dATP) | dATP + GMP ⇌ dADP + GDP | cytoplasm | 2.7.4.8 | GUK1 | -
dADP deamination | dADP + H+ + H2O → ammonium + dIDP | cytoplasm | - | - | -
3',5'-cyclic-nucleotide phosphodiesterase | 3',5'-cyclic IMP + H2O → H+ + IMP | cytoplasm | 3.1.4.53 | PDE2 | -
5'-nucleotidase (IMP) | H2O + IMP → inosine + phosphate | cytoplasm | 3.1.3.99 | ISN1 | 12735798
inosine phosphorylase | inosine + phosphate ⇌ alpha-D-ribose 1-phosphate(2-) + hypoxanthine | cytoplasm | 2.4.2.1 | PNP1 | 23670538
guanosine phosphorylase | guanosine + phosphate ⇌ alpha-D-ribose 1-phosphate(2-) + guanine | cytoplasm | 2.4.2.1 | PNP1 | 23670538
adenosine phosphorylase | adenosine + phosphate ⇌ adenine + alpha-D-ribose 1-phosphate(2-) | cytoplasm | 2.4.2.1 | PNP1 | -
adenine deaminase | adenine + H+ + H2O → ammonium + hypoxanthine | cytoplasm | 3.5.4.2 | AAH1 | -
hypoxanthine phosphoribosyltransferase (Hypoxanthine) | hypoxanthine + PRPP → diphosphate + IMP | cytoplasm | 2.4.2.8 | HPT1 | -
adenylosuccinate synthase | GTP + IMP + L-aspartate → adenylo-succinate + GDP + 2 H+ + phosphate | cytoplasm | 6.3.4.4 | ADE12 | -
adenylosuccinate lyase | adenylo-succinate ⇌ AMP + fumarate | cytoplasm | 4.3.2.2 | ADE13 | -
IMP dehydrogenase | H2O + IMP + NAD → H+ + NADH + xanthosine-5-phosphate | cytoplasm | 1.1.1.205 | IMD2 or IMD3 or IMD4 | 11003640
GMP synthase | ATP + H2O + L-glutamine + xanthosine-5-phosphate → AMP + diphosphate + GMP + 2 H+ + L-glutamate | cytoplasm | 6.3.5.2 | GUA1 | -
guanylate kinase | ATP + GMP → ADP + GDP | cytoplasm | 2.7.4.8 | GUK1 | -
5'-nucleotidase (XMP) | H2O + xanthosine-5-phosphate → phosphate + xanthosine | cytoplasm | - | - | -
inosine monophosphate cyclohydrolase | phosphoribosyl-formamido-carboxamide ⇌ H2O + IMP | cytoplasm | 2.1.2.3, 3.5.4.10 | ADE16 or ADE17 | -
adenine phosphoribosyltransferase | adenine + PRPP → AMP + diphosphate | cytoplasm | 2.4.2.7 | APT2 or APT1 | 9864350
guanine phosphoribosyltransferase | guanine + PRPP → diphosphate + GMP | cytoplasm | 2.4.2.8 | HPT1 | -
deoxyguanosine phosphorylase | 2'-deoxyguanosine + phosphate ⇌ guanine + 2-deoxy-D-ribose 1-phosphate | cytoplasm | 2.4.2.1 | PNP1 | -
insosine kinase | ATP + inosine → ADP + H+ + IMP | cytoplasm | - | - | -
3',5'-cyclic-nucleotide phosphodiesterase | 3',5'-cyclic GMP + H2O → GMP + H+ | cytoplasm | 3.1.4.53 | PDE2 | -
3',5'-cyclic-nucleotide phosphodiesterase | 3',5'-cyclic CMP + H2O → CMP + H+ | cytoplasm | 3.1.4.53 | PDE2 | -
adenosine monophosphate deaminase | AMP + H+ + H2O → ammonium + IMP | cytoplasm | 3.5.4.6 | AMD1 | -
adenylate kinase | AMP + ATP → 2 ADP | cytoplasm | 2.7.4.3 | FAP7 or ADK1 | -
ATP adenylyltransferase | ADP + ATP + H+ → P(1),P(4)-bis(5'-adenosyl) tetraphosphate + phosphate | cytoplasm | 2.7.7.5, 2.7.7.53 | APA2 | -
ATP adenylyltransferase | ADP + GTP + H+ → P1-(5'-adenosyl),P4-(5'-guanosyl) tetraphosphate + phosphate | cytoplasm | 2.7.7.5, 2.7.7.53 | APA1 | -
ATP adenylyltransferase | GDP + GTP + H+ → P(1),P(4)-bis(5'-guanosyl) tetraphosphate + phosphate | cytoplasm | 2.7.7.5, 2.7.7.53 | APA1 | -
nucleoside diphosphate kinase | ATP + GDP → ADP + GTP | cytoplasm | 2.7.4.6 | YNK1 | -
nucleoside triphosphatase | GTP + H2O → GDP + H+ + phosphate | cytoplasm | 3.6.1.5 | FUN12 or DNM1 or YND1 | 10409709
nucleoside-diphosphatase (GDP), Golgi | GDP + H2O → GMP + H+ + phosphate | Golgi | 3.6.1.42 | GDA1 | -
phosphoribosylpyrophosphate amidotransferase | H2O + L-glutamine + PRPP → 5-phosphoribosylamine + diphosphate + L-glutamate | cytoplasm | 2.4.2.14 | ADE4 | -
phosphoribosylglycinamidine synthetase | 5-phosphoribosylamine + ATP + L-glycine → 5-phospho-ribosyl-glycineamide + ADP + H+ + phosphate | cytoplasm | 6.3.3.1, 6.3.4.13 | ADE57 | -
glycinamide ribotide transformylase | 10-formyl-THF + 5-phospho-ribosyl-glycineamide → 5'-phosphoribosyl-N-formylglycineamide + H+ + THF | cytoplasm | 2.1.2.2 | ADE8 | -
5'-phosphoribosylformyl glycinamidine synthetase | 5'-phosphoribosyl-N-formylglycineamide + ATP + H2O + L-glutamine → 5'-phosphoribosyl-N-formylglycineamidine + ADP + H+ + L-glutamate + phosphate | cytoplasm | 6.3.5.3 | ADE6 | -
phopshoribosylaminoimidazole synthetase | 5'-phosphoribosyl-N-formylglycineamidine + ATP → 5'-phosphoribosyl-5-aminoimidazole + ADP + H+ + phosphate | cytoplasm | 6.3.3.1, 6.3.4.13 | ADE57 | -
phosphoribosylaminoimidazole-carboxylase | 5'-phosphoribosyl-5-aminoimidazole + carbon dioxide → H+ + phosphoribosyl-carboxy-aminoimidazole | cytoplasm | 4.1.1.21 | ADE2 | -
phosphoribosyl amino imidazolesuccinocarbozamide synthetase | ATP + L-aspartate + phosphoribosyl-carboxy-aminoimidazole → 5'-phosphoribosyl-4-(N-succinocarboxamide)-5-aminoimidazole + ADP + 2 H+ + phosphate | cytoplasm | 6.3.2.6 | ADE1 | -
adenylosuccinate lyase (AICAR) | 5'-phosphoribosyl-4-(N-succinocarboxamide)-5-aminoimidazole → AICAR + fumarate | cytoplasm | 4.3.2.2 | ADE13 | -
phosphoribosylaminoimidazolecarboxamide formyltransferase | 10-formyl-THF + AICAR ⇌ phosphoribosyl-formamido-carboxamide + THF | cytoplasm | 2.1.2.3, 3.5.4.10 | ADE16 or ADE17 | -
guanosine phosphorylase | guanosine + phosphate ⇌ alpha-D-ribose 1-phosphate(2-) + guanine | mitochondrion | 2.4.2.1 | PNP1 | 23670538
ribonucleoside-triphosphate reductase (ATP) | ATP + H+ + TRX1 → dATP + H2O + TRX1 disulphide | cytoplasm | - | TRX2 | -
dATP deamination | dATP + H+ + H2O → ammonium + dITP | cytoplasm | - | - | -
Inosine triphosphate pyrophosphatase (ITPase) (Inosine triphosphatase) (EC 3.6.1.9) (Hydroxylaminopurine sensitivity protein 1) (Non-canonical purine NTP pyrophosphatase) (Non-standard purine NTP pyrophosphatase) (Nucleoside-triphosphate diphosphatase) (Nucleoside-triphosphate pyrophosphatase) (NTPase) | dATP + H2O → dAMP + diphosphate + H+ | cytoplasm | 3.6.1.9 | HAM1 | -
Endopolyphosphatase (EC 3.6.1.10) (Deoxyadenosine triphosphate phosphohydrolase) (dATP phosphohydrolase) (EC 3.6.1.-) (Exopolyphosphatase) (EC 3.6.1.11) (Phosphate metabolism protein 5) | dATP + H2O → dADP + H+ + phosphate | cytoplasm | 3.6.1.10, 3.6.1.-, 3.6.1.11 | PPN1 | -
ribonucleoside-triphosphate reductase (GTP) | GTP + H+ + TRX1 → dGTP + H2O + TRX1 disulphide | cytoplasm | - | TRX2 | -
nucleoside-triphosphatase (dGTP) | dGTP + H2O → dGDP + H+ + phosphate | cytoplasm | - | - | -
deoxyguanylate kinase (dGMP:ATP) | ATP + dGMP ⇌ ADP + dGDP | cytoplasm | 2.7.4.8 | GUK1 | -
nucleoside-diphosphatase (dGDP) | dGDP + H2O → dGMP + H+ + phosphate | cytoplasm | - | - | -
5'-nucleotidase (dGMP) | dGMP + H2O → 2'-deoxyguanosine + phosphate | cytoplasm | - | YGK1 or YBR242W | -
2'-Deoxyguanosine 5'-triphosphate diphosphohydrolase | dGTP + H2O → dGMP + diphosphate + H+ | cytoplasm | 3.6.1.9 | HAM1 | -
ribonucleotide reductase | ADP + H+ + TRX1 → dADP + H2O + TRX1 disulphide | cytoplasm | 1.17.4.1 | RNR1 or RNR4 or RNR3 or RNR2 | -
ribonucleotide reductase | ADP + H+ + TRX1 → dADP + H2O + TRX1 disulphide | nucleus | 1.17.4.1 | RNR1 or RNR4 or RNR3 or RNR2 | -
ribonucleotide reductase | GDP + H+ + TRX1 → dGDP + H2O + TRX1 disulphide | cytoplasm | 1.17.4.1 | RNR1 or RNR4 or RNR3 or RNR2 | -
ribonucleotide reductase | GDP + H+ + TRX1 → dGDP + H2O + TRX1 disulphide | nucleus | 1.17.4.1 | RNR1 or RNR4 or RNR3 or RNR2 | -
xanthine phosphoribosyltransferase | 9H-xanthine + PRPP → diphosphate + xanthosine-5-phosphate | cytoplasm | 2.4.2.- | XPT1 | -
5'-nucleotidase (AMP) | AMP + H2O → adenosine + phosphate | cytoplasm | - | - | -
adenosine deaminase | adenosine + H+ + H2O → ammonium + inosine | cytoplasm | 3.5.4.2 | AAH1 | -
adenosine kinase | adenosine + ATP → ADP + AMP + H+ | cytoplasm | 2.7.1.20 | ADO1 | -
ATP deamination | ATP + H+ + H2O → ammonium + ITP | cytoplasm | - | - | -
ADP deamination | ADP + H+ + H2O → ammonium + IDP | cytoplasm | - | - | -
nucleoside-triphosphate diphosphohydrolase | H2O + ribonucleoside 5'-triphosphate → diphosphate + H+ + ribonucleoside 5'-phosphate | cytoplasm | 3.6.1.9 | HAM1 | -
dTTP diphosphohydrolase | dTTP + H2O → diphosphate + dTMP + H+ | cytoplasm | 3.6.1.9 | HAM1 | -
Inosine triphosphate pyrophosphatase (ITPase) (Inosine triphosphatase) (EC 3.6.1.9) (Hydroxylaminopurine sensitivity protein 1) (Non-canonical purine NTP pyrophosphatase) (Non-standard purine NTP pyrophosphatase) (Nucleoside-triphosphate diphosphatase) (Nucleoside-triphosphate pyrophosphatase) (NTPase) | H2O + 2'-deoxyribonucleoside 5'-triphosphate ⇌ diphosphate + H+ + 2'-deoxyribonucleoside 5'-phosphate | cytoplasm | 3.6.1.9 | HAM1 | -
Polyphosphate phosphohydrolase | H2O + polyphosphate ⇌ H+ + 2 phosphate | cytoplasm | 3.6.1.10, 3.6.1.-, 3.6.1.11 | PPX1 or PPN1 | -
alkaline phosphatase | H2O + guanosine 2'-monophosphate → guanosine + phosphate | cytoplasm | 3.1.3.- | - | -
guanosine kinase | ATP + guanosine → ADP + GMP + H+ | cytoplasm | - | - | -
Guanosine 3'-phosphate phosphohydrolase | H2O + 3'-GMP → guanosine + phosphate | cytoplasm | 3.1.3.6 | - | -
adenosine 3'-phosphate phosphohydrolase | H2O + 3'-AMP → adenosine + phosphate | cytoplasm | 3.1.3.6 | - | -
Triphosphate phosphohydrolase | H2O + triphosphate → diphosphate + phosphate | cytoplasm | 3.6.1.25 | PPX1 or PPN1 | -
alkaline phosphatase | adenosine 2'-phosphate + H2O → adenosine + phosphate | cytoplasm | 3.1.3.- | - | -

Genes: PDE1, PDE2, ISN1, ADE6, AAH1, APT2, APT1, ADO1, AMD1, FAP7, ADK1, ADE13, ADE12, APA2, APA1, GUK1, ADE8, GUA1, HPT1, IMD2, IMD3, IMD4, ADE16, ADE17, YNK1, FUN12, DNM1, YND1, GDA1, ADE57, ADE1, ADE2, ADE4, PNP1, TRX2, RNR1, RNR4, RNR3, RNR2, XPT1, YGK1, YBR242W, HAM1, PPX1, PPN1